Cardiolipin Biosynthesis CL(10:0/20:0/21:0/a-21:0) (SMP0178986)

Organism: Homo sapiens
Category: Metabolite Pathway / Metabolic

Description:
Cardiolipin (CL) is an important component of the inner mitochondrial membrane where it constitutes about 20% of the total lipid composition. It is essential for the optimal function of numerous enzymes that are involved in mitochondrial energy metabolism (Wikipedia). Cardiolipin biosynthesis occurs mainly in the mitochondria, but there also exists an alternative synthesis route for CDP-diacylglycerol that takes place in the endoplasmic reticulum. This second route may supplement this pathway. All membrane-localized enzymes are coloured dark green in the image. First, dihydroxyacetone phosphate (or glycerone phosphate) from glycolysis is used by the cytosolic enzyme glycerol-3-phosphate dehydrogenase [NAD(+)] to synthesize sn-glycerol 3-phosphate. Second, the mitochondrial outer membrane enzyme glycerol-3-phosphate acyltransferase esterifies an acyl-group to the sn-1 position of sn-glycerol 3-phosphate to form 1-acyl-sn-glycerol 3-phosphate (lysophosphatidic acid or LPA). Third, the enzyme 1-acyl-sn-glycerol-3-phosphate acyltransferase converts LPA into phosphatidic acid (PA or 1,2-diacyl-sn-glycerol 3-phosphate) by esterifying an acyl-group to the sn-2 position of the glycerol backbone. PA is then transferred to the inner mitochondrial membrane to continue cardiolipin synthesis. Fourth, magnesium-dependent phosphatidate cytidylyltransferase catalyzes the conversion of PA into CDP-diacylglycerol. Fifth, CDP-diacylglycerol--glycerol-3-phosphate 3-phosphatidyltransferase synthesizes phosphatidylglycerophosphate (PGP). Sixth, phosphatidylglycerophosphatase and protein-tyrosine phosphatase dephosphorylates PGP to form phosphatidylglycerol (PG). Last, cardiolipin synthase catalyzes the synthesis of cardiolipin by transferring a phosphatidyl group from a second CDP-diacylglycerol to PG. It requires a divalent metal cation cofactor.

Reactions among these elements:
1. Dihydroxyacetone phosphate + NADH => Glycerol 3-phosphate + NAD; catalyst: Glycerol-3-phosphate dehydrogenase [NAD(+)], cytoplasmic (GPD1)
2. Decanoyl-CoA + Glycerol 3-phosphate => Coenzyme A + LysoPA(10:0/0:0); catalyst: Glycerol-3-phosphate acyltransferase (GPAM), glycerol-3-phosphate acyltransferase
3. LysoPA(10:0/0:0) + Eicosanoyl-CoA => Coenzyme A + PA(10:0/20:0); catalyst: 1-Acyl-sn-glycerol-3-phosphate acyltransferase epsilon

Proteins:
Glycerol-3-phosphate dehydrogenase [NAD(+)], cytoplasmic (GPD1, P21695); 1-Acyl-sn-glycerol-3-phosphate acyltransferase epsilon (AGPAT5, Q9NUQ2); Phosphatidate cytidylyltransferase 2 (CDS2, O95674); CDP-diacylglycerol--glycerol-3-phosphate 3-phosphatidyltransferase, mitochondrial (PGS1, Q32NB8); Phosphatidylglycerophosphatase and protein-tyrosine phosphatase 1 (PTPMT1, Q8WUK0)

Metabolites:
CDP-DG(10:0/20:0); Cytidine monophosphate; Cytidine triphosphate; Decanoyl-CoA; Dihydroxyacetone phosphate; Eicosanoyl-CoA; Glycerol 3-phosphate; LysoPA(10:0/0:0); NAD; NADH; PA(10:0/20:0); PG(16:0/16:0); PGP(10:0/20:0)

References:
PMID 16678169, PMID 21173190, PMID 22409430, PMID 18238778, PMID 24549054, PMID 7772607, PMID 14702039, PMID 17974005